# Metabolic pathways - Kibdelosporangium phytohabitans (part 3 of 11)
KEGG pathway kphy01100
Organism: Kibdelosporangium phytohabitans (Prokaryotes > Bacteria > Actinomycetota > Kibdelosporangium)
Projected from a reference pathway through KEGG orthologs, so not all of it need apply to this organism.

[Lycopene biosynthesis, geranylgeranyl-PP => lycopene (module M00097, complete in this genome)]
9) From the product of step 2: 15-cis-Phytoene <=> all-trans-Phytofluene. 15-cis-Phytoene + Acceptor <=> all-trans-Phytofluene + Reduced acceptor (R09692, EC 1.3.99.28, 1.3.99.29, 1.3.99.31). Catalysed by phytoene desaturase: AOZ06_13775.
10) all-trans-Phytofluene <=> all-trans-zeta-Carotene. all-trans-Phytofluene + Acceptor <=> all-trans-zeta-Carotene + Reduced acceptor (R04787, EC 1.3.99.28, 1.3.99.29, 1.3.99.31). Catalysed by phytoene desaturase: AOZ06_13775.
11) all-trans-zeta-Carotene <=> all-trans-Neurosporene. all-trans-zeta-Carotene + Reduced acceptor + Oxygen <=> all-trans-Neurosporene + 2 H2O + Acceptor (R04798, EC 1.3.99.26, 1.3.99.28, 1.3.99.31). Catalysed by phytoene desaturase: AOZ06_13775.
12) all-trans-Neurosporene <=> Lycopene. all-trans-Neurosporene + Reduced acceptor + Oxygen <=> Lycopene + Acceptor + 2 H2O (R04800, EC 1.3.99.26, 1.3.99.31). Catalysed by phytoene desaturase: AOZ06_13775.

[Purine degradation, xanthine => urea (module M00546, complete in this genome)]
1) Xanthine <=> Urate. Xanthine + NAD+ + H2O <=> Urate + NADH + H+ (R02103, EC 1.17.1.4). Catalysed by xanthine dehydrogenase YagR molybdenum-binding subunit: AOZ06_21525, AOZ06_22905; xanthine dehydrogenase YagS FAD-binding subunit: AOZ06_21520, AOZ06_22910; xanthine dehydrogenase YagT iron-sulfur-binding subunit: AOZ06_22915.
2) Urate <=> 5-Hydroxyisourate. Urate + Oxygen + H2O <=> 5-Hydroxyisourate + Hydrogen peroxide (R02106, EC 1.7.3.3). Catalysed by urate oxidase: AOZ06_19875.
3) 5-Hydroxyisourate <=> 5-Hydroxy-2-oxo-4-ureido-2,5-dihydro-1H-imidazole-5-carboxylate. 5-Hydroxyisourate + H2O <=> 5-Hydroxy-2-oxo-4-ureido-2,5-dihydro-1H-imidazole-5-carboxylate (R06601, EC 3.5.2.17). Catalysed by 5-hydroxyisourate hydrolase: AOZ06_19880.
4) 5-Hydroxy-2-oxo-4-ureido-2,5-dihydro-1H-imidazole-5-carboxylate <=> (S)-Allantoin. 5-Hydroxy-2-oxo-4-ureido-2,5-dihydro-1H-imidazole-5-carboxylate <=> (S)-Allantoin + CO2 (R06604, EC 4.1.1.97). Catalysed by 2-oxo-4-hydroxy-4-carboxy-5-ureidoimidazoline decarboxylase: AOZ06_19885, AOZ06_44840.
5) (S)-Allantoin <=> Allantoate. (S)-Allantoin + H2O <=> Allantoate (R02425, EC 3.5.2.5). Catalysed by allantoinase: AOZ06_44835.
6) Allantoate <=> Urea. Allantoate + H2O <=> (S)-Ureidoglycolate + Urea (R02422, EC 3.5.3.4). Catalysed by allantoicase: AOZ06_19840, AOZ06_44830.

[Adenine ribonucleotide degradation, AMP => Urate (module M00958, complete in this genome)]
1) AMP <=> IMP. Reaction R00181. No gene is listed for this step.
2) IMP <=> Inosine. IMP + H2O <=> Inosine + Orthophosphate (R01126, EC 3.1.3.5). Catalysed by 5'-nucleotidase: AOZ06_18495, AOZ06_39855; 5'-nucleotidase: AOZ06_02980; 5'/3'-nucleotidase: AOZ06_25015.
3) From the substrate of step 1: AMP <=> Adenosine. AMP + H2O <=> Adenosine + Orthophosphate (R00183, EC 3.1.3.5). Catalysed by 5'-nucleotidase: AOZ06_18495, AOZ06_39855; 5'-nucleotidase: AOZ06_02980; 5'/3'-nucleotidase: AOZ06_25015.
4) Adenosine <=> Inosine. Adenosine + H2O <=> Inosine + Ammonia (R01560, EC 3.5.4.4). Catalysed by adenosine deaminase: AOZ06_42235, AOZ06_48720; purine-nucleoside/S-methyl-5'-thioadenosine phosphorylase / adenosine deaminase: AOZ06_43690.
5) Inosine <=> Hypoxanthine. Inosine + Orthophosphate <=> Hypoxanthine + alpha-D-Ribose 1-phosphate (R01863, EC 2.4.2.1). Catalysed by purine-nucleoside phosphorylase: AOZ06_48585; purine-nucleoside/S-methyl-5'-thioadenosine phosphorylase / adenosine deaminase: AOZ06_43690.
6) Hypoxanthine <=> Xanthine. Hypoxanthine + NAD+ + H2O <=> Xanthine + NADH + H+ (R01768, EC 1.17.1.4). Catalysed by xanthine dehydrogenase YagR molybdenum-binding subunit: AOZ06_21525, AOZ06_22905; xanthine dehydrogenase YagS FAD-binding subunit: AOZ06_21520, AOZ06_22910; xanthine dehydrogenase YagT iron-sulfur-binding subunit: AOZ06_22915.
7) Xanthine <=> Urate. Reaction R02103 (AOZ06_21525, AOZ06_22905, AOZ06_21520, AOZ06_22910, AOZ06_22915), as in step 1 of module M00546.

[Ornithine-ammonia cycle (module M00978, complete in this genome)]
1) Ammonia <=> L-Glutamine. ATP + L-Glutamate + Ammonia <=> ADP + Orthophosphate + L-Glutamine (R00253, EC 6.3.1.2). Catalysed by glutamine synthetase: AOZ06_07935, AOZ06_08010, AOZ06_15495, AOZ06_35735, AOZ06_47475.
2) L-Glutamine <=> Carbamoyl phosphate. 2 ATP + L-Glutamine + HCO3- + H2O <=> 2 ADP + Orthophosphate + L-Glutamate + Carbamoyl phosphate (R00575, EC 6.3.5.5). Catalysed by carbamoyl-phosphate synthase large subunit: carB (AOZ06_36690); carbamoyl-phosphate synthase small subunit: AOZ06_36695.
3) Carbamoyl phosphate <=> L-Citrulline. Carbamoyl phosphate + L-Ornithine <=> Orthophosphate + L-Citrulline (R01398, EC 2.1.3.3). Catalysed by ornithine carbamoyltransferase: AOZ06_15350.
4) L-Citrulline <=> N-(L-Arginino)succinate. ATP + L-Citrulline + L-Aspartate <=> AMP + Diphosphate + N-(L-Arginino)succinate (R01954, EC 6.3.4.5). Catalysed by argininosuccinate synthase: AOZ06_41200.
5) N-(L-Arginino)succinate <=> L-Arginine. N-(L-Arginino)succinate <=> Fumarate + L-Arginine (R01086, EC 4.3.2.1). Catalysed by argininosuccinate lyase: AOZ06_15360, AOZ06_41545.
6) L-Arginine <=> CO2 + Ammonia. L-Arginine + 2 H2O <=> L-Ornithine + CO2 + 2 Ammonia (R13308, EC 3.5.3.27). Catalysed by arginine dihydrolase: AOZ06_50160.

[Ornithine biosynthesis, glutamate => ornithine (module M00028, complete in this genome)]
1) L-Glutamate <=> N-Acetyl-L-glutamate. Acetyl-CoA + L-Glutamate <=> CoA + N-Acetyl-L-glutamate (R00259, EC 2.3.1.1). Catalysed by amino-acid N-acetyltransferase: AOZ06_43870; glutamate N-acetyltransferase / amino-acid N-acetyltransferase: AOZ06_15335; N-acetylglutamate synthase: AOZ06_06650.
2) N-Acetyl-L-glutamate <=> N-Acetyl-L-glutamate 5-phosphate. ATP + N-Acetyl-L-glutamate <=> ADP + N-Acetyl-L-glutamate 5-phosphate (R02649, EC 2.7.2.8). Catalysed by acetylglutamate kinase: AOZ06_15340.
3) N-Acetyl-L-glutamate 5-phosphate <=> N-Acetyl-L-glutamate 5-semialdehyde. N-Acetyl-L-glutamate 5-semialdehyde + Orthophosphate + NADP+ <=> N-Acetyl-L-glutamate 5-phosphate + NADPH + H+ (R03443, EC 1.2.1.38). Catalysed by N-acetyl-gamma-glutamyl-phosphate reductase: AOZ06_15330.
4) N-Acetyl-L-glutamate 5-semialdehyde <=> N-Acetylornithine. N-Acetylornithine + 2-Oxoglutarate <=> N-Acetyl-L-glutamate 5-semialdehyde + L-Glutamate (R02283, EC 2.6.1.11). Catalysed by acetylornithine/N-succinyldiaminopimelate aminotransferase: AOZ06_15345.
5) N-Acetylornithine <=> L-Ornithine. N-Acetylornithine + L-Glutamate <=> L-Ornithine + N-Acetyl-L-glutamate (R02282, EC 2.3.1.35). Catalysed by glutamate N-acetyltransferase / amino-acid N-acetyltransferase: AOZ06_15335.

[Guanine ribonucleotide biosynthesis, IMP => GDP,GTP (module M00050, complete in this genome)]
1) IMP <=> Xanthosine 5'-phosphate. IMP + NAD+ + H2O <=> Xanthosine 5'-phosphate + NADH + H+ (R01130, EC 1.1.1.205). Catalysed by IMP dehydrogenase: AOZ06_41765, AOZ06_49255, AOZ06_49260.
2) Xanthosine 5'-phosphate <=> GMP. ATP + Xanthosine 5'-phosphate + Ammonia <=> AMP + Diphosphate + GMP (R01230, EC 6.3.5.2). Catalysed by GMP synthase (glutamine-hydrolysing): guaA (AOZ06_49210). Alternatively: ATP + Xanthosine 5'-phosphate + L-Glutamine + H2O <=> AMP + Diphosphate + GMP + L-Glutamate (R01231, EC 6.3.5.2). Catalysed by GMP synthase (glutamine-hydrolysing): guaA.
3) GMP <=> GDP. ATP + GMP <=> ADP + GDP (R00332, EC 2.7.4.8). Catalysed by guanylate kinase: AOZ06_36675.
4) GDP <=> GTP. ATP + GDP <=> ADP + GTP (R00330, EC 2.7.4.6). Catalysed by nucleoside-diphosphate kinase: AOZ06_11615.

[Pyrimidine ribonucleotide biosynthesis, UMP => UDP/UTP,CDP/CTP (module M00052, complete in this genome)]
1) UMP <=> UDP. ATP + UMP <=> ADP + UDP (R00158, EC 2.7.4.22). Catalysed by uridylate kinase: pyrH (AOZ06_44640).
2) UDP <=> UTP. ATP + UDP <=> ADP + UTP (R00156, EC 2.7.4.6). Catalysed by nucleoside-diphosphate kinase: AOZ06_11615.
3) UTP <=> CTP. ATP + UTP + Ammonia <=> ADP + Orthophosphate + CTP (R00571, EC 6.3.4.2). Catalysed by CTP synthase: AOZ06_15440. Alternatively: ATP + UTP + L-Glutamine + H2O <=> ADP + Orthophosphate + CTP + L-Glutamate (R00573, EC 6.3.4.2). Catalysed by CTP synthase: AOZ06_15440.
4) CTP <=> CDP. ATP + CDP <=> ADP + CTP (R00570, EC 2.7.4.6). Catalysed by nucleoside-diphosphate kinase: AOZ06_11615.

[Ectoine biosynthesis, aspartate => ectoine (module M00033, complete in this genome)]
1) L-Aspartate <=> 4-Phospho-L-aspartate. Reaction R00480 (AOZ06_01425, AOZ06_26650), as in step 1 of module M00016.
2) 4-Phospho-L-aspartate <=> L-Aspartate 4-semialdehyde. Reaction R02291 (AOZ06_01430), as in step 2 of module M00016.
3) L-Aspartate 4-semialdehyde <=> L-2,4-Diaminobutanoate. L-Glutamate + L-Aspartate 4-semialdehyde <=> 2-Oxoglutarate + L-2,4-Diaminobutanoate (R06977, EC 2.6.1.76). Catalysed by diaminobutyrate-2-oxoglutarate transaminase: AOZ06_02515, AOZ06_26640.
4) L-2,4-Diaminobutanoate <=> N(gamma)-Acetyldiaminobutyrate. L-2,4-Diaminobutanoate + Acetyl-CoA <=> N(gamma)-Acetyldiaminobutyrate + CoA (R06978, EC 2.3.1.178). Catalysed by L-2,4-diaminobutyric acid acetyltransferase: AOZ06_02510.
5) N(gamma)-Acetyldiaminobutyrate <=> Ectoine. N(gamma)-Acetyldiaminobutyrate <=> H2O + Ectoine (R06979, EC 4.2.1.108). Catalysed by L-ectoine synthase: ectC (AOZ06_02520), AOZ06_21730, AOZ06_22110, AOZ06_42065.

[NAD biosynthesis, aspartate => quinolinate => NAD (module M00115, complete in this genome)]
1) L-Aspartate <=> Iminoaspartate. L-Aspartate + Oxygen <=> Iminoaspartate + Hydrogen peroxide (R00481, EC 1.4.3.16). Catalysed by L-aspartate oxidase: AOZ06_05125, AOZ06_43485.
2) Iminoaspartate <=> Quinolinate. Quinolinate + 2 H2O + Orthophosphate <=> Iminoaspartate + Glycerone phosphate (R04292, EC 2.5.1.72). Catalysed by quinolinate synthase: AOZ06_05120, AOZ06_43490.
3) Quinolinate <=> Nicotinate D-ribonucleotide. Nicotinate D-ribonucleotide + Diphosphate + CO2 <=> Quinolinate + 5-Phospho-alpha-D-ribose 1-diphosphate (R03348, EC 2.4.2.19). Catalysed by nicotinate-nucleotide pyrophosphorylase (carboxylating): AOZ06_05130, AOZ06_43480.
4) Nicotinate D-ribonucleotide <=> Deamino-NAD+. ATP + Nicotinate D-ribonucleotide <=> Diphosphate + Deamino-NAD+ (R03005, EC 2.7.7.1, 2.7.7.18). Catalysed by nicotinate-nucleotide adenylyltransferase: AOZ06_11735; HTH-type transcriptional regulator, transcriptional repressor of NAD biosynthesis genes: AOZ06_36950.
5) Deamino-NAD+ <=> NAD+. ATP + Deamino-NAD+ + L-Glutamine + H2O <=> AMP + Diphosphate + NAD+ + L-Glutamate (R00257, EC 6.3.5.1). Catalysed by NAD+ synthase (glutamine-hydrolysing): AOZ06_07545.

[Pantothenate biosynthesis, valine/L-aspartate => pantothenate (module M00119, complete in this genome)]
1) L-Valine <=> 3-Methyl-2-oxobutanoic acid. Reaction R01214 (AOZ06_13390), as in step 5 of module M00019.
2) 3-Methyl-2-oxobutanoic acid <=> 2-Dehydropantoate. 5,10-Methylenetetrahydrofolate + 3-Methyl-2-oxobutanoic acid + H2O <=> Tetrahydrofolate + 2-Dehydropantoate (R01226, EC 2.1.2.11). Catalysed by 3-methyl-2-oxobutanoate hydroxymethyltransferase: AOZ06_07515.
3) 2-Dehydropantoate <=> (R)-Pantoate. (R)-Pantoate + NADP+ <=> 2-Dehydropantoate + NADPH + H+ (R02472, EC 1.1.1.169). Catalysed by 2-dehydropantoate 2-reductase: AOZ06_19280, AOZ06_33795.
4) New starting compound: L-Aspartate <=> beta-Alanine. L-Aspartate <=> beta-Alanine + CO2 (R00489, EC 4.1.1.11, 4.1.1.15). Catalysed by aspartate 1-decarboxylase: AOZ06_02240, AOZ06_18195; glutamate decarboxylase: AOZ06_10750, AOZ06_46560.
5) (R)-Pantoate + beta-Alanine <=> Pantothenate. ATP + (R)-Pantoate + beta-Alanine <=> AMP + Diphosphate + Pantothenate (R02473, EC 6.3.2.1). Catalysed by pantoate--beta-alanine ligase: AOZ06_02235.

[Coenzyme A biosynthesis, pantothenate => CoA (module M00120, complete in this genome)]
1) Pantothenate <=> D-4'-Phosphopantothenate. ATP + Pantothenate <=> ADP + D-4'-Phosphopantothenate (R03018, EC 2.7.1.33). Catalysed by type I pantothenate kinase: AOZ06_00765; type III pantothenate kinase: AOZ06_02245.
2) D-4'-Phosphopantothenate <=> (R)-4'-Phosphopantothenoyl-L-cysteine. CTP + D-4'-Phosphopantothenate + L-Cysteine <=> CMP + Diphosphate + (R)-4'-Phosphopantothenoyl-L-cysteine (R04231, EC 6.3.2.5). Catalysed by phosphopantothenoylcysteine decarboxylase / phosphopantothenate---cysteine ligase: AOZ06_36665.
3) (R)-4'-Phosphopantothenoyl-L-cysteine <=> Pantetheine 4'-phosphate. (R)-4'-Phosphopantothenoyl-L-cysteine <=> Pantetheine 4'-phosphate + CO2 (R03269, EC 4.1.1.36). Catalysed by phosphopantothenoylcysteine decarboxylase / phosphopantothenate---cysteine ligase: AOZ06_36665.
4) Pantetheine 4'-phosphate <=> Dephospho-CoA. ATP + Pantetheine 4'-phosphate <=> Diphosphate + Dephospho-CoA (R03035, EC 2.7.7.3). Catalysed by pantetheine-phosphate adenylyltransferase: AOZ06_25135, AOZ06_45090.
5) Dephospho-CoA <=> CoA. ATP + Dephospho-CoA <=> ADP + CoA (R00130, EC 2.7.1.24). Catalysed by dephospho-CoA kinase: coaE (AOZ06_41255).

[Biotin biosynthesis, pimeloyl-ACP/CoA => biotin (module M00123, complete in this genome)]
1) Pimeloyl-[acyl-carrier protein] <=> 8-Amino-7-oxononanoate. Pimeloyl-[acyl-carrier protein] + L-Alanine <=> 8-Amino-7-oxononanoate + Acyl-carrier protein + CO2 (R10124, EC 2.3.1.47). Catalysed by 8-amino-7-oxononanoate synthase: AOZ06_44420.
2) New starting compound: Pimeloyl-CoA <=> 8-Amino-7-oxononanoate. Pimeloyl-CoA + L-Alanine <=> 8-Amino-7-oxononanoate + CoA + CO2 (R03210, EC 2.3.1.47). Catalysed by 8-amino-7-oxononanoate synthase: AOZ06_44420.
3) 8-Amino-7-oxononanoate <=> 7,8-Diaminononanoate. S-Adenosyl-L-methionine + 8-Amino-7-oxononanoate <=> S-Adenosyl-4-methylthio-2-oxobutanoate + 7,8-Diaminononanoate (R03231, EC 2.6.1.62). Catalysed by adenosylmethionine---8-amino-7-oxononanoate aminotransferase: AOZ06_43560, AOZ06_46775.
4) 7,8-Diaminononanoate <=> Dethiobiotin. ATP + 7,8-Diaminononanoate + CO2 <=> ADP + Orthophosphate + Dethiobiotin (R03182, EC 6.3.3.3). Catalysed by dethiobiotin synthetase: AOZ06_43535.
5) Dethiobiotin <=> Biotin. Dethiobiotin + Sulfur donor + 2 S-Adenosyl-L-methionine + 2 e- + 2 H+ <=> Biotin + 2 L-Methionine + 2 5'-Deoxyadenosine (R01078, EC 2.8.1.6). Catalysed by biotin synthase: AOZ06_06120, AOZ06_43530.

[Galactofuranan biosynthesis, decaprenyl phosphate + UDP-GlcNAc (+ dTDP-Rha/UDP-Galf) => GL-5 (module M00888, complete in this genome)]
1) Decaprenol phosphate + UDP-N-acetyl-D-glucosamine <=> GlcNAc-pyrophosphoryldecaprenol. UDP-N-acetyl-D-glucosamine + Decaprenol phosphate <=> UMP + GlcNAc-pyrophosphoryldecaprenol (R12075, EC 2.7.8.35). Catalysed by UDP-GlcNAc:undecaprenyl-phosphate/decaprenyl-phosphate GlcNAc-1-phosphate transferase: AOZ06_46415.
2) GlcNAc-pyrophosphoryldecaprenol + dTDP-L-rhamnose <=> Rhamnosyl-N-acetyl-glucosaminyl-decaprenyl diphosphate. dTDP-L-rhamnose + GlcNAc-pyrophosphoryldecaprenol <=> dTDP + Rhamnosyl-N-acetyl-glucosaminyl-decaprenyl diphosphate (R12077, EC 2.4.1.289). Catalysed by N-acetylglucosaminyl-diphospho-decaprenol L-rhamnosyltransferase: AOZ06_48180.
3) Rhamnosyl-N-acetyl-glucosaminyl-decaprenyl diphosphate + UDP-alpha-D-galactofuranose <=> Glycolipid 3. UDP-alpha-D-galactofuranose + Rhamnosyl-N-acetyl-glucosaminyl-decaprenyl diphosphate <=> UDP + Glycolipid 3 (R12078, EC 2.4.1.287). Catalysed by rhamnopyranosyl-N-acetylglucosaminyl-diphospho-decaprenol beta-1,3/1,4-galactofuranosyltransferase: AOZ06_01005.
4) Glycolipid 3 <=> Glycolipid 4. UDP-alpha-D-galactofuranose + Glycolipid 3 <=> UDP + Glycolipid 4 (R12079, EC 2.4.1.287). Catalysed by rhamnopyranosyl-N-acetylglucosaminyl-diphospho-decaprenol beta-1,3/1,4-galactofuranosyltransferase: AOZ06_01005.
5) Glycolipid 4 <=> Glycolipid 5. UDP-alpha-D-galactofuranose + Glycolipid 4 <=> UDP + Glycolipid 5 (R12080, EC 2.4.1.288). Catalysed by galactofuranosylgalactofuranosylrhamnosyl-N-acetylglucosaminyl-diphospho-decaprenol beta-1,5/1,6-galactofuranosyltransferase: AOZ06_00985, AOZ06_01160.

[GABA (gamma-Aminobutyrate) shunt (module M00027, complete in this genome)]
1) L-Glutamate <=> 4-Aminobutanoate. L-Glutamate <=> 4-Aminobutanoate + CO2 (R00261, EC 4.1.1.15). Catalysed by glutamate decarboxylase: AOZ06_10750, AOZ06_46560.
2) 4-Aminobutanoate <=> Succinate semialdehyde. 4-Aminobutanoate + 2-Oxoglutarate <=> Succinate semialdehyde + L-Glutamate (R01648, EC 2.6.1.19). Catalysed by 4-aminobutyrate aminotransferase: AOZ06_15095; 4-aminobutyrate aminotransferase / (S)-3-amino-2-methylpropionate transaminase / 5-aminovalerate transaminase: AOZ06_09940.
3) Succinate semialdehyde <=> Succinate. Succinate semialdehyde + NAD+ + H2O <=> Succinate + NADH + H+ (R00713, EC 1.2.1.16). Catalysed by succinate-semialdehyde dehydrogenase / glutarate-semialdehyde dehydrogenase: AOZ06_09945, gabD2 (AOZ06_29795), AOZ06_30280, AOZ06_32390, gabD2 (AOZ06_47570). Alternatively: Succinate semialdehyde + NADP+ + H2O <=> Succinate + NADPH + H+ (R00714, EC 1.2.1.16, 1.2.1.79). Catalysed by succinate-semialdehyde dehydrogenase / glutarate-semialdehyde dehydrogenase: AOZ06_09945, gabD2, AOZ06_30280, AOZ06_32390.

[Methionine degradation (module M00035, complete in this genome)]
1) L-Methionine <=> S-Adenosyl-L-methionine. Orthophosphate + Diphosphate + S-Adenosyl-L-methionine <=> ATP + L-Methionine + H2O (R00177, EC 2.5.1.6). Catalysed by S-adenosylmethionine synthetase: AOZ06_21875, AOZ06_26480, AOZ06_36660.
2) S-Adenosyl-L-methionine <=> S-Adenosyl-L-homocysteine. S-Adenosyl-L-methionine + DNA cytosine <=> S-Adenosyl-L-homocysteine + 5-Methylcytosine in DNA (R04858, EC 2.1.1.37). Catalysed by DNA (cytosine-5)-methyltransferase 1: AOZ06_01585, AOZ06_08350, AOZ06_15825, AOZ06_46695, AOZ06_46700.
3) S-Adenosyl-L-homocysteine <=> L-Homocysteine. S-Adenosyl-L-homocysteine + H2O <=> Adenosine + L-Homocysteine (R00192, EC 3.13.2.1). Catalysed by adenosylhomocysteinase: AOZ06_26465, AOZ06_42140, AOZ06_48055.
4) L-Serine + L-Homocysteine <=> L-Cystathionine. L-Serine + L-Homocysteine <=> L-Cystathionine + H2O (R01290, EC 4.2.1.22). Catalysed by cystathionine beta-synthase: AOZ06_06205, AOZ06_29815.

[Adenine ribonucleotide biosynthesis, IMP => ADP,ATP (module M00049, complete in this genome)]
1) IMP <=> N6-(1,2-Dicarboxyethyl)-AMP. GTP + IMP + L-Aspartate <=> GDP + Orthophosphate + N6-(1,2-Dicarboxyethyl)-AMP (R01135, EC 6.3.4.4). Catalysed by adenylosuccinate synthase: AOZ06_51905.
2) N6-(1,2-Dicarboxyethyl)-AMP <=> AMP. N6-(1,2-Dicarboxyethyl)-AMP <=> Fumarate + AMP (R01083, EC 4.3.2.2). Catalysed by adenylosuccinate lyase: AOZ06_51775.
3) AMP <=> ADP. ATP + AMP <=> 2 ADP (R00127, EC 2.7.4.3). Catalysed by adenylate kinase: AOZ06_49650.
4) ADP <=> ATP. ATP + NDP <=> ADP + Nucleoside triphosphate (R00331, EC 2.7.4.6). Catalysed by nucleoside-diphosphate kinase: AOZ06_11615.

[Entner-Doudoroff pathway, glucose-6P => glyceraldehyde-3P + pyruvate (module M00008, complete in this genome)]
1) beta-D-Glucose 6-phosphate <=> D-Glucono-1,5-lactone 6-phosphate. Reaction R02736 (AOZ06_36315), as in step 1 of module M00004.
2) D-Glucono-1,5-lactone 6-phosphate <=> 6-Phospho-D-gluconate. Reaction R02035 (AOZ06_36375, AOZ06_40585), as in step 2 of module M00004.
3) 6-Phospho-D-gluconate <=> 2-Dehydro-3-deoxy-6-phospho-D-gluconate. 6-Phospho-D-gluconate <=> 2-Dehydro-3-deoxy-6-phospho-D-gluconate + H2O (R02036, EC 4.2.1.12). Catalysed by phosphogluconate dehydratase: AOZ06_13995.
4) 2-Dehydro-3-deoxy-6-phospho-D-gluconate <=> D-Glyceraldehyde 3-phosphate + Pyruvate (R05605, EC 4.1.2.14). Catalysed by 2-dehydro-3-deoxyphosphogluconate aldolase / (4S)-4-hydroxy-2-oxoglutarate aldolase: AOZ06_13990, AOZ06_40575.

[Assimilatory sulfate reduction, sulfate => H2S (module M00176, complete in this genome)]
1) Sulfate <=> Adenylyl sulfate. ATP + Sulfate <=> Diphosphate + Adenylyl sulfate (R00529, EC 2.7.7.4). Catalysed by bifunctional enzyme CysN/CysC: AOZ06_40330; sulfate adenylyltransferase subunit 1: AOZ06_11940; sulfate adenylyltransferase subunit 2: AOZ06_11945, AOZ06_40325.
2) Adenylyl sulfate <=> 3'-Phosphoadenylyl sulfate. ATP + Adenylyl sulfate <=> ADP + 3'-Phosphoadenylyl sulfate (R00509, EC 2.7.1.25). Catalysed by adenylylsulfate kinase: AOZ06_46650; bifunctional enzyme CysN/CysC: AOZ06_40330.
3) 3'-Phosphoadenylyl sulfate <=> Sulfite. Thioredoxin + 3'-Phosphoadenylyl sulfate <=> Thioredoxin disulfide + Sulfite + Adenosine 3',5'-bisphosphate (R02021, EC 1.8.4.8). Catalysed by phosphoadenosine phosphosulfate reductase: AOZ06_11950.
4) Sulfite <=> Hydrogen sulfide. Hydrogen sulfide + 6 Oxidized ferredoxin + 3 H2O <=> Sulfite + 6 Reduced ferredoxin + 6 H+ (R00859, EC 1.8.7.1). Catalysed by sulfite reductase (ferredoxin): AOZ06_11960.

[Glycine cleavage system (module M00621, complete in this genome)]
1) Glycine + Lipoylprotein <=> [Protein]-S8-aminomethyldihydrolipoyllysine + CO2 (R03425, EC 1.4.4.2). Catalysed by glycine cleavage system P protein (glycine dehydrogenase): AOZ06_32880.
2) [Protein]-S8-aminomethyldihydrolipoyllysine + Tetrahydrofolate <=> Dihydrolipoylprotein + 5,10-Methylenetetrahydrofolate + Ammonia (R04125, EC 2.1.2.10). Catalysed by glycine cleavage system T protein (aminomethyltransferase): AOZ06_13380.
3) Dihydrolipoylprotein <=> Lipoylprotein. Dihydrolipoylprotein + NAD+ <=> Lipoylprotein + NADH + H+ (R03815, EC 1.8.1.4). Catalysed by dihydrolipoyl dehydrogenase: AOZ06_09525, AOZ06_13360.
4) From the substrate of step 2: Glycine + Tetrahydrofolate <=> Ammonia + 5,10-Methylenetetrahydrofolate. Glycine + Tetrahydrofolate + NAD+ <=> 5,10-Methylenetetrahydrofolate + Ammonia + CO2 + NADH + H+ (R01221, EC 1.4.1.27). Catalysed by glycine cleavage system P protein (glycine dehydrogenase): AOZ06_32880; dihydrolipoyl dehydrogenase: AOZ06_09525, AOZ06_13360; glycine cleavage system T protein (aminomethyltransferase): AOZ06_13380; glycine cleavage system H protein: AOZ06_32905.

[Galactose degradation, Leloir pathway, galactose => alpha-D-glucose-1P (module M00632, complete in this genome)]
1) D-Galactose <=> alpha-D-Galactose (R10619, EC 5.1.3.3). Catalysed by aldose 1-epimerase: AOZ06_03355.
2) alpha-D-Galactose <=> alpha-D-Galactose 1-phosphate. ATP + alpha-D-Galactose <=> ADP + alpha-D-Galactose 1-phosphate (R01092, EC 2.7.1.6). Catalysed by galactokinase: AOZ06_14390, AOZ06_20990.
3) alpha-D-Galactose 1-phosphate + UDP-glucose <=> UDP-alpha-D-galactose + D-Glucose 1-phosphate. UDP-glucose + alpha-D-Galactose 1-phosphate <=> D-Glucose 1-phosphate + UDP-alpha-D-galactose (R00955, EC 2.7.7.12). Catalysed by UDPglucose--hexose-1-phosphate uridylyltransferase: AOZ06_05465.
4) UDP-alpha-D-galactose <=> UDP-glucose. UDP-glucose <=> UDP-alpha-D-galactose (R00291, EC 5.1.3.2). Catalysed by UDP-glucose 4-epimerase: AOZ06_00880, AOZ06_07190, AOZ06_09125, AOZ06_14385, AOZ06_50535, AOZ06_51120.

[Leucine biosynthesis, 2-oxoisovalerate => 2-oxoisocaproate (module M00432, complete in this genome)]
1) 3-Methyl-2-oxobutanoic acid + Acetyl-CoA <=> alpha-Isopropylmalate. alpha-Isopropylmalate + CoA <=> Acetyl-CoA + 3-Methyl-2-oxobutanoic acid + H2O (R01213, EC 2.3.3.13). Catalysed by 2-isopropylmalate synthase: AOZ06_01330, AOZ06_45310.
2) alpha-Isopropylmalate => (2R,3S)-3-Isopropylmalate. alpha-Isopropylmalate <=> 2-Isopropylmaleate + H2O (R03968, EC 4.2.1.33). Catalysed by 3-isopropylmalate/(R)-2-methylmalate dehydratase large subunit: AOZ06_45250; 3-isopropylmalate/(R)-2-methylmalate dehydratase small subunit: AOZ06_45245. Then: (2R,3S)-3-Isopropylmalate <=> 2-Isopropylmaleate + H2O (R04001, EC 4.2.1.33). Catalysed by 3-isopropylmalate/(R)-2-methylmalate dehydratase large subunit: AOZ06_45250; 3-isopropylmalate/(R)-2-methylmalate dehydratase small subunit: AOZ06_45245.
3) (2R,3S)-3-Isopropylmalate <=> 4-Methyl-2-oxopentanoate. (2R,3S)-3-Isopropylmalate + NAD+ <=> (2S)-2-Isopropyl-3-oxosuccinate + NADH + H+ (R04426, EC 1.1.1.85). Catalysed by 3-isopropylmalate dehydrogenase: AOZ06_45315. Then: 4-Methyl-2-oxopentanoate + CO2 <=> (2S)-2-Isopropyl-3-oxosuccinate (R01652). Non-enzymatic.

[dTDP-L-Rha biosynthesis, Glc-1P => dTDP-L-Rha (module M00793, complete in this genome)]
1) D-Glucose 1-phosphate <=> dTDP-glucose. dTTP + D-Glucose 1-phosphate <=> Diphosphate + dTDP-glucose (R02328, EC 2.7.7.24). Catalysed by glucose-1-phosphate thymidylyltransferase: AOZ06_22650, AOZ06_23345, AOZ06_32290, AOZ06_50125.
2) dTDP-glucose <=> dTDP-4-oxo-6-deoxy-D-glucose. dTDP-glucose <=> dTDP-4-oxo-6-deoxy-D-glucose + H2O (R06513, EC 4.2.1.46). Catalysed by dTDP-glucose 4,6-dehydratase: AOZ06_23385, AOZ06_29650, AOZ06_48225.
3) dTDP-4-oxo-6-deoxy-D-glucose <=> dTDP-4-dehydro-beta-L-rhamnose (R06514, EC 5.1.3.13). Catalysed by dTDP-4-dehydrorhamnose 3,5-epimerase: AOZ06_50985.
4) dTDP-4-dehydro-beta-L-rhamnose <=> dTDP-L-rhamnose. dTDP-L-rhamnose + NADP+ <=> dTDP-4-dehydro-beta-L-rhamnose + NADPH + H+ (R02777, EC 1.1.1.133). Catalysed by dTDP-4-dehydrorhamnose reductase: AOZ06_48220.

[Glycogen biosynthesis, glucose-1P => glycogen/starch (module M00854, complete in this genome)]
1) D-Glucose 1-phosphate <=> UDP-glucose. UTP + D-Glucose 1-phosphate <=> Diphosphate + UDP-glucose (R00289, EC 2.7.7.9). Catalysed by UTP--glucose-1-phosphate uridylyltransferase: AOZ06_05555.
2) UDP-glucose <=> Amylose. UDP-glucose + Amylose <=> UDP + Amylose (R00292, EC 2.4.1.11). Catalysed by glycogen synthase: AOZ06_45790.
3) From the substrate of step 1: D-Glucose 1-phosphate <=> ADP-glucose. ATP + D-Glucose 1-phosphate <=> Diphosphate + ADP-glucose (R00948, EC 2.7.7.27). Catalysed by glucose-1-phosphate adenylyltransferase: AOZ06_06805.
4) ADP-glucose <=> Amylose. Reaction R02421. No gene is listed for this step.
5) Amylose <=> Starch (R02110, EC 2.4.1.18). Catalysed by 1,4-alpha-glucan branching enzyme: AOZ06_45910; 1,4-alpha-glucan branching enzyme: AOZ06_45785.

[Lipoic acid biosynthesis, plants and bacteria, octanoyl-ACP => dihydrolipoyl-E2/H (module M00881, complete in this genome)]
1) Octanoyl-[acp] <=> [Lipoyl-carrier protein E2]-N6-octanoyl-L-lysine. Octanoyl-[acp] + Lipoyl-carrier protein E2 <=> [Lipoyl-carrier protein E2]-N6-octanoyl-L-lysine + Acyl-carrier protein (R12427, EC 2.3.1.181). Catalysed by lipoyl(octanoyl) transferase: AOZ06_13350.
2) [Lipoyl-carrier protein E2]-N6-octanoyl-L-lysine <=> Enzyme N6-(dihydrolipoyl)lysine. [Lipoyl-carrier protein E2]-N6-octanoyl-L-lysine + [Fe-S] cluster scaffold protein carrying a [4Fe-4S]2+ cluster + 2 S-Adenosyl-L-methionine + 2 Reduced [2Fe-2S] ferredoxin + 8 H+ <=> Enzyme N6-(dihydrolipoyl)lysine + [Fe-S] cluster scaffold protein + 2 Hydrogen sulfide + 4 Fe2+ + 2 L-Methionine + 2 5'-Deoxyadenosine + 2 Oxidized [2Fe-2S] ferredoxin (R12423, EC 2.8.1.8). Catalysed by lipoyl synthase: AOZ06_13300.
3) From the substrate of step 1: Octanoyl-[acp] <=> [Glycine cleavage system H]-N6-octanoyl-L-lysine. Octanoyl-[acp] + Glycine cleavage system H <=> [Glycine cleavage system H]-N6-octanoyl-L-lysine + Acyl-carrier protein (R12428, EC 2.3.1.181). Catalysed by lipoyl(octanoyl) transferase: AOZ06_13350.
4) [Glycine cleavage system H]-N6-octanoyl-L-lysine <=> Dihydrolipoylprotein. [Glycine cleavage system H]-N6-octanoyl-L-lysine + [Fe-S] cluster scaffold protein carrying a [4Fe-4S]2+ cluster + 2 S-Adenosyl-L-methionine + 2 Reduced [2Fe-2S] ferredoxin + 8 H+ <=> Dihydrolipoylprotein + [Fe-S] cluster scaffold protein + 2 Hydrogen sulfide + 4 Fe2+ + 2 L-Methionine + 2 5'-Deoxyadenosine + 2 Oxidized [2Fe-2S] ferredoxin (R12424, EC 2.8.1.8). Catalysed by lipoyl synthase: AOZ06_13300.

[Proline metabolism (module M00972, complete in this genome)]
1) L-Ornithine <=> L-Glutamate 5-semialdehyde. L-Ornithine + 2-Oxoglutarate <=> L-Glutamate 5-semialdehyde + L-Glutamate (R00667, EC 2.6.1.13). Catalysed by ornithine--oxo-acid transaminase: rocD (AOZ06_15050).
2) L-Glutamate 5-semialdehyde <=> (S)-1-Pyrroline-5-carboxylate. L-Glutamate 5-semialdehyde <=> (S)-1-Pyrroline-5-carboxylate + H2O (R03314). Non-enzymatic.
3) (S)-1-Pyrroline-5-carboxylate <=> L-Proline. L-Proline + NAD+ <=> (S)-1-Pyrroline-5-carboxylate + NADH + H+ (R01248, EC 1.5.1.2). Catalysed by pyrroline-5-carboxylate reductase: AOZ06_27740, AOZ06_50545. Alternatively: L-Proline + NADP+ <=> (S)-1-Pyrroline-5-carboxylate + NADPH + H+ (R01251, EC 1.5.1.2). Catalysed by pyrroline-5-carboxylate reductase: AOZ06_27740, AOZ06_50545.
4) L-Proline <=> (S)-1-Pyrroline-5-carboxylate. L-Proline + Quinone <=> (S)-1-Pyrroline-5-carboxylate + Hydroquinone (R01253, EC 1.5.5.2). Catalysed by proline dehydrogenase: AOZ06_36075, AOZ06_50555.

[Guanine ribonucleotide degradation, GMP => Urate (module M00959, complete in this genome)]
1) GMP <=> Guanosine. GMP + H2O <=> Guanosine + Orthophosphate (R01227, EC 3.1.3.5). Catalysed by 5'-nucleotidase: AOZ06_18495, AOZ06_39855; 5'-nucleotidase: AOZ06_02980; 5'/3'-nucleotidase: AOZ06_25015.
2) Guanosine <=> Guanine. Guanosine + Orthophosphate <=> Guanine + alpha-D-Ribose 1-phosphate (R02147, EC 2.4.2.1). Catalysed by purine-nucleoside phosphorylase: AOZ06_48585; purine-nucleoside/S-methyl-5'-thioadenosine phosphorylase / adenosine deaminase: AOZ06_43690.
3) Guanine <=> Xanthine. Guanine + H2O <=> Xanthine + Ammonia (R01676, EC 3.5.4.3). Catalysed by guanine deaminase: AOZ06_19855.
4) Xanthine <=> Urate. Reaction R02103 (AOZ06_21525, AOZ06_22905, AOZ06_21520, AOZ06_22910, AOZ06_22915), as in step 1 of module M00546.

[Serine biosynthesis, glycerate-3P => serine (module M00020, complete in this genome)]
1) 3-Phospho-D-glycerate <=> 3-Phosphonooxypyruvate. 3-Phospho-D-glycerate + NAD+ <=> 3-Phosphonooxypyruvate + NADH + H+ (R01513, EC 1.1.1.95). Catalysed by D-3-phosphoglycerate dehydrogenase / 2-oxoglutarate reductase: AOZ06_45325.
2) 3-Phosphonooxypyruvate <=> O-Phospho-L-serine. O-Phospho-L-serine + 2-Oxoglutarate <=> 3-Phosphonooxypyruvate + L-Glutamate (R04173, EC 2.6.1.52). Catalysed by phosphoserine aminotransferase: AOZ06_03255.
3) O-Phospho-L-serine <=> L-Serine. O-Phospho-L-serine + H2O <=> L-Serine + Orthophosphate (R00582, EC 3.1.3.3). Catalysed by phosphoserine phosphatase: AOZ06_09700, AOZ06_40085.

[C10-C20 isoprenoid biosynthesis, bacteria (module M00364, complete in this genome)]
1) Dimethylallyl diphosphate + Isopentenyl diphosphate <=> Geranyl diphosphate. Dimethylallyl diphosphate + Isopentenyl diphosphate <=> Diphosphate + Geranyl diphosphate (R01658, EC 2.5.1.1). Catalysed by geranylgeranyl diphosphate synthase, type I: AOZ06_13780, AOZ06_17440, AOZ06_22620, AOZ06_40345.
